One subsystem of filtered-Reactions.tbl (DriesClose/Validation-PaRMMoSaHN), a genome-scale metabolic model of an organism or community that the file does not name: 4 reactions and 1 gene.

reaction | equation | compartment | EC | gene rule | PMID
rxn03391 | S-Adenosyl-L-methionine + 2-Hexaprenyl-6-methoxy-1,4-benzoquinone => H+ + S-Adenosyl-homocysteine + 2-Hexaprenyl-3-methyl-6-methoxy-1,4-benzoquinone | cytosol | 2.1.1.201 | EABAIN_09005 | -
rxn03397_c0 | S-Adenosyl-L-methionine + 2-Octaprenyl-6-methoxy-1,4-benzoquinone => H+ + S-Adenosyl-homocysteine + 2-Octaprenyl-3-methyl-6-methoxy-1,4-benzoquinone | cytosol | 2.1.1.201 | EABAIN_09005 | -
2-Octaprenyl-6-methoxy-benzoquinol methylase | S-Adenosyl-L-methionine + 2-Octaprenyl-6-methoxy-1,4-benzoquinol => H+ + S-Adenosyl-homocysteine + 2-Octaprenyl3-methyl-6-methoxy- 1,4-benzoquinol | cytosol | 2.1.1.201 | EABAIN_09005 | -
R08774 | S-Adenosyl-L-methionine + 2-Polyprenyl-6-methoxy-1,4-benzoquinone => H+ + S-Adenosyl-homocysteine + 2-Polyprenyl-3-methyl-6-methoxy-1,4-benzoquinone | cytosol | 2.1.1.201 | EABAIN_09005 | -

Subsystem: ubiquinol-10 biosynthesis (prokaryotic)